Glycine, serine and threonine metabolism in an organism or community that the file does not name
Subsystem of SRR9275558.asm1 (Gibbons-Lab/2021_microbiome_course_data), a genome-scale metabolic model of an organism or community that the file does not name. It holds 8 reactions and 8 genes.
The model file names no subsystems; reactions are grouped by the subsystem or pathway that their identifiers have in BiGG, VMH, KEGG or MetaCyc, so a group may be only a fragment of its pathway.

- Choline + NADP+ -> Betaine aldehyde + H+ + NADPH in the cytosol. CHOLD3, encoded by k141_14_70 or k141_23_24.
- Betaine aldehyde + H2O + NAD+ -> Glycine betaine + 2 H+ + NADH in the cytosol. Betaine-aldehyde dehydrogenase (EC 1.2.1.8), no gene assigned. Rhea 15305, 15306; KEGG R02565; MetaNetX MNXR96237.
- L-2,4-Diaminobutanoate + 2-Oxoglutarate + H+ -> L-Aspartate 4-semialdehyde + L-Glutamate in the cytosol. DABAAT (EC 2.6.1.76), encoded by k141_45_49. Rhea 11160, 11161; KEGG R06977; MetaNetX MNXR97074.
- Glycine + H+ + Lipoylprotein S2X -> S Aminomethyldihydrolipoylprotein CH6NS2X + CO2 in the cytosol. Glycine-cleavage complex (EC 1.4.4.2), encoded by k141_41_22 or (k141_14_25 and k141_41_22). KEGG R03425; MetaNetX MNXR100067.
- 2-Oxobutanoate + CoA + NAD+ -> CO2 + NADH + Propanoyl-CoA in the cytosol. 2-Oxobutanoate dehydrogenase, cytosolic, encoded by k141_14_25 or k141_33_8. Rhea 33223, 33224; MetaNetX MNXR102133.
- L-Serine -> 2-aminoprop-2-enoate + H2O + H+ in the cytosol. SERDA, encoded by k141_33_65.
- 2-aminoprop-2-enoate + H2O + H+ -> Ammonium + Pyruvate in the cytosol. APDH, no gene assigned.
- L-Serine -> H+ + Ammonia + Pyruvate in the cytosol. L-serine ammonia-lyase (EC 4.3.1.15, 4.3.1.17, 4.3.1.19), encoded by k141_35_53. Rhea 19169, 19170; KEGG R00220, R00223; MetaNetX MNXR104339.